Two-component system - Calothrix sp. PCC 6303
KEGG pathway calt02020
Organism: Calothrix sp. PCC 6303 (Prokaryotes > Bacteria > Cyanobacteriota > Calothrix)
Genes are placed on KEGG's reference pathway by orthology. The organism may not use every step.
Class: Environmental Information Processing > Signal transduction

Interactions and regulation (reference wiring, genes placed by orthology):
  Key: -> activation, -| inhibition, => induced expression, =| repressed expression, --- binding, -+- dissociation, ..> indirect effect, -/- lost interaction, ... state change.
  Orthophosphate is linked to Cal6303_1619 [phoR] (relation type not given)
  Cal6303_1619 [phoR] -> Cal6303_1618 [phoB]; Cal6303_0615 [phoB1] (phosphorylation)
  Cal6303_1618 [phoB] => Cal6303_2984 [ALP]
  Cal6303_0615 [phoB1] => Cal6303_2984 [ALP]; Cal6303_4323 [phoD]
  Potassium cation -> Cal6303_4152 [kdpD]
  Manganese is linked to Cal6303_5116 [manS] (relation type not given)
  Cal6303_5116 [manS] -> Cal6303_4266 [manR] (phosphorylation)
  Cal6303_4266 [manR] =| Cal6303_4587 [mntC]; Cal6303_4588 [mntA]; Cal6303_4589 [mntB]
  Cal6303_5184 [nblS] -> Cal6303_4975 [nblR] (phosphorylation)
  Cal6303_4907 [sasA] -> Cal6303_1142 [rpaA] (phosphorylation)
  Hydrogen is linked to Cal6303_0414 [hupU] (relation type not given)
  Cal6303_0531 [pilJ]/Cal6303_3459 [pilJ] -> Cal6303_3456 [pilG]; Cal6303_3457 [pilH] (phosphorylation)
  Cal6303_3458 [cheW] -> Cal6303_4333 [cheB]/Cal6303_4332 [cheBR] (phosphorylation)
  the complex of Cal6303_0970 [pixI]/Cal6303_5479 [pixI] + Cal6303_4105 [pixJ] group (Cal6303_4105 [pixJ], Cal6303_5478 [pixJ], Cal6303_0971 [pixJ], Cal6303_4897 [pixJ]) + Cal6303_0972 [pixL]/Cal6303_5477 [pixL] -> Cal6303_0968 [pixG] group (Cal6303_0968 [pixG], Cal6303_2173 [pixG], Cal6303_1839 [pixG], Cal6303_5481 [pixG], Cal6303_4898 [pixG]); Cal6303_0969 [pixH]/Cal6303_1840 [pixH]/Cal6303_5480 [pixH] (phosphorylation)
  Cal6303_0835 [cph1]/Cal6303_4927 [cph1]/Cal6303_5543 [cph1] -> Cal6303_0836 [rcp1] (phosphorylation)

Genes:
  Cal6303_1619: histidine kinase [K07636; EC 2.7.13.3]
  Cal6303_1618: two component transcriptional regulator, winged helix family [K07657]
  Cal6303_0615: two component transcriptional regulator, winged helix family [K07658]
  Cal6303_2984: Alkaline phosphatase [K01077; EC 3.1.3.1]
  Cal6303_4323: Alkaline phosphatase D-related protein [K01113; EC 3.1.3.1]
  Cal6303_3167: phosphate ABC transporter substrate-binding protein, PhoT family [K02040]
  Cal6303_3377: phosphate ABC transporter substrate-binding protein, PhoT family [K02040]
  Cal6303_3292: phosphate ABC transporter substrate-binding protein, PhoT family [K02040]
  Cal6303_1768: phosphate ABC transporter substrate-binding protein, PhoT family [K02040]
  Cal6303_4007: phosphate ABC transporter substrate-binding protein, PhoT family [K02040]
  Cal6303_5002: phosphate ABC transporter substrate-binding protein, PhoT family [K02040]
  Cal6303_2756: peptidase S1 and S6 chymotrypsin/Hap [K04771; EC 3.4.21.107]
  Cal6303_1359: periplasmic serine proteinase [K04771; EC 3.4.21.107]
  Cal6303_4152: Osmosensitive K channel His kinase sensor [K07646; EC 2.7.13.3]
  Cal6303_0702: Potassium-transporting ATPase A chain [K01546]
  Cal6303_4967: Potassium-transporting ATPase A chain [K01546]
  Cal6303_0703: Potassium-transporting ATPase B chain [K01547; EC 7.2.2.6]
  Cal6303_4968: Potassium-transporting ATPase B chain [K01547; EC 7.2.2.6]
  Cal6303_0705: Potassium-transporting ATPase C chain [K01548]
  Cal6303_4969: Potassium-transporting ATPase C chain [K01548]
  Cal6303_4203: cytochrome oxidase assembly [K02259; EC 1.17.99.9]
  Cal6303_4331: PAS/PAC sensor signal transduction histidine kinase [K07652; EC 2.7.13.3]
  Cal6303_0001: chromosomal replication initiator protein DnaA [K02313]
  Cal6303_2580: major facilitator superfamily MFS_1 [K07785]
  Cal6303_5116: integral membrane sensor signal transduction histidine kinase [K11520; EC 2.7.13.3]
  Cal6303_4266: two component transcriptional regulator, winged helix family [K11521]
  Cal6303_4587: periplasmic solute binding protein [K11601]
  Cal6303_4588: Phosphonate-transporting ATPase [K11603; EC 7.2.2.5]
  Cal6303_4589: ABC-3 protein [K11602]
  Cal6303_5184: multi-sensor signal transduction histidine kinase [K07769; EC 2.7.13.3]
  Cal6303_4975: two component transcriptional regulator, winged helix family [K11332]
  Cal6303_4907: histidine kinase [K08479; EC 2.7.13.3]
  Cal6303_1142: two component transcriptional regulator, winged helix family [K10697]
  Cal6303_4657: two component transcriptional regulator, winged helix family [K11329]
  Cal6303_0676: peptidase M15D vanX D-ala-D-ala dipeptidase [K08641; EC 3.4.13.22]
  Cal6303_0981: D-Ala-D-Ala carboxypeptidase [K07260; EC 3.4.17.14]
  Cal6303_5165: Malate dehydrogenase (oxaloacetate-decarboxylating) (NADP(+)) [K00027; EC 1.1.1.38]
  Cal6303_1444: Delta-12 acyl-phospholipid desaturase [K10255; EC 1.14.19.23, 1.14.19.45]
  Cal6303_5089: hypothetical protein [K07346]
  Cal6303_5090: fimbrial biogenesis outer membrane usher protein [K07347]
  Cal6303_1585: nitrogen regulatory protein P-II [K04751]
  Cal6303_5132: glutamine synthetase catalytic region [K01915; EC 6.3.1.2]
  Cal6303_5138: hypothetical protein [K02650]
  Cal6303_3628: general secretion pathway protein H [K02650]
  Cal6303_0414: Hydrogenase (acceptor) [K23548; EC 1.12.99.6]
  Cal6303_3913: MCP methyltransferase, CheR-type [K00575; EC 2.1.1.80]
  Cal6303_4332: MCP methyltransferase, CheR-type with PAS/PAC sensor [K13924; EC 2.1.1.80, 3.1.1.61]
  Cal6303_3458: CheW protein [K03408]
  Cal6303_4333: CheB methylesterase [K03412; EC 3.1.1.61, 3.5.1.44]
  Cal6303_0531: methyl-accepting chemotaxis sensory transducer with GAF sensor [K02660]
  Cal6303_3459: methyl-accepting chemotaxis sensory transducer [K02660]
  Cal6303_3456: response regulator receiver protein [K02657]
  Cal6303_3457: response regulator receiver protein [K02658]
  Cal6303_4105: methyl-accepting chemotaxis sensory transducer with GAF sensor [K11525]
  Cal6303_5478: methyl-accepting chemotaxis sensory transducer with GAF sensor [K11525]
  Cal6303_0971: methyl-accepting chemotaxis sensory transducer with GAF sensor [K11525]
  Cal6303_4897: methyl-accepting chemotaxis sensory transducer with GAF sensor [K11525]
  Cal6303_0970: CheW protein [K11524]
  Cal6303_5479: CheW protein [K11524]
  Cal6303_0972: CheA signal transduction histidine kinase [K11526]
  Cal6303_5477: CheA signal transduction histidine kinase [K11526]
  Cal6303_0968: response regulator receiver protein [K11522]
  Cal6303_2173: response regulator receiver protein [K11522]
  Cal6303_1839: response regulator receiver protein [K11522]
  Cal6303_5481: response regulator receiver protein [K11522]
  Cal6303_4898: response regulator receiver protein [K11522]
  Cal6303_0969: response regulator receiver protein [K11523]
  Cal6303_1840: response regulator receiver protein [K11523]
  Cal6303_5480: response regulator receiver protein [K11523]
  Cal6303_0835: multi-sensor signal transduction histidine kinase [K11354; EC 2.7.13.3]
  Cal6303_4927: multi-sensor signal transduction histidine kinase [K11354; EC 2.7.13.3]
  Cal6303_5543: multi-sensor signal transduction histidine kinase [K11354; EC 2.7.13.3]
  Cal6303_0836: response regulator receiver protein [K11355]
  Cal6303_3067: response regulator receiver protein [K11443]
  Cal6303_4412: transcriptional regulator, Crp/Fnr family [K10914]
  Cal6303_1292: putative transcriptional regulator, Crp/Fnr family [K10914]
  Cal6303_5049: putative transcriptional regulator, Crp/Fnr family [K10914]
  Cal6303_1432: L-glutaminase [K01425; EC 3.5.1.2]
  Cal6303_2991: GAF sensor signal transduction histidine kinase [K11356; EC 2.7.13.3]
  Cal6303_2052: cytochrome bd plastoquinol oxidase subunit 1 apoprotein [K00425; EC 7.1.1.7]
  Cal6303_2051: cytochrome bd plastoquinol oxidase subunit 2 apoprotein [K00426; EC 7.1.1.7]
  Cal6303_0132: polysaccharide export protein [K01991]
  Cal6303_2942: polysaccharide export protein [K01991]
  Cal6303_3958: protein tyrosine phosphatase [K25307; EC 3.1.3.48]
  Cal6303_0153: protein tyrosine phosphatase [K25307; EC 3.1.3.48]
  Cal6303_1927: UDP-N-Acetylglucosamine 2-epimerase [K01791; EC 5.1.3.14]
  Cal6303_3022: glycoside hydrolase family 5 [K01179; EC 3.2.1.4]
  Cal6303_0546: integral membrane sensor hybrid histidine kinase [K20974; EC 2.7.13.3]
